AGORA2 Salmonella enterica subsp enterica serovar Typhimurium str D23580: Sulfur metabolism
Organism: Salmonella enterica subsp enterica serovar Typhimurium str D23580
12 reactions and 20 genes.

reaction | equation | compartment | EC | gene rule | PMID
ACOASL: S-Alkyl-L-cysteine S-oxide alkyl-sulfenate-lyase | S-Alkyl-L-cysteine S-oxide <=> 2-aminoacrylic acid + Alkyl sulfenate | cytosol | - | STMMW_RS16170 or WP_000130262.1 | -
H2O2OR: thiol-containing-reductant:hydroperoxide oxidoreductase | 2 Aryl thiol + Hydroperoxide <=> Water + alcohol + Oxidized thiol-containing reductant (R-S-S-R) | cytosol | - | WP_001068686.1 or WP_000152297.1 | -
MESAAOR: 2-mercaptoethanesulfonate,acetoacetate:NADP+ oxidoreductase | Acetoacetate + Coenzyme M + Nicotinamide adenine dinucleotide phosphate <=> Carbon dioxide + Nicotinamide adenine dinucleotide phosphate - reduced + 2-(2-Oxopropylthio)ethanesulfonate | cytosol | - | WP_000537407.1 | -
MPTGPH: S-Methyl-3-phospho-1-thio-D-glycerate phosphohydrolase | Water + S-Methyl-3-phospho-1-thio-D-glycerate <=> proton + S-Methyl-1-thio-D-glycerate + hydrogenphosphate | cytosol | - | STMMW_RS18000 or WP_000359655.1 | -
SACALDACT: Sulfoacetaldehyde acetyltransferase | hydrogenphosphate + Sulfoacetaldehyde => Acetyl phosphate + proton + Sulfite | cytosol | 2.3.3.15 | WP_000132749.1 or STMMW_RS02190 | -
SULRi: sulfite reductase (NADPH2) | 5 proton + 3 Nicotinamide adenine dinucleotide phosphate - reduced + Sulfite => 3 Water + Hydrogen sulfide + 3 Nicotinamide adenine dinucleotide phosphate | cytosol | 1.8.1.2 | 568708.3.3093_14.peg or 568708.3.3094_15.peg | -
TSULST: Thiosulfate thiol sulfurtransferase | 2 Reduced glutathione + thiosulfate(2-) <=> Oxidized glutathione + Hydrogen sulfide + Sulfite | cytosol | - | WP_000143859.1 | -
THSFST: Thiosulfate Sulfurtransferase | hydrogen cyanide + thiosulfate(2-) <=> proton + Sulfite + thiocyanate | cytosol | 2.8.1.1 | STMMW_RS18210 | -
SADT2: Sulfate adenyltransferase | ATP + GTP + Water + sulfate => 5-adenylyl sulfate(2-) + GDP + hydrogenphosphate + Diphosphate | cytosol | 2.7.7.4 | (WP_000372384.1 or STMMW_RS15010) and STMMW_RS15005 | -
TGAAGST: 3-Phosphoadenylylsulfate:triglucosyl-1-O-alkyl-2-O-acylglycerol 6-sulfotransferase | alpha-D-Glucosyl-1,6-alpha-D-glucosyl-1,6-alpha-D-glucosyl-1,3-1-O- alkyl-2-O-acylglycerol + Phosphoadenosine phosphosulfate <=> 6-Sulfo-alpha-D-glucosyl-1,6-alpha-D-glucosyl-1,6-alpha-D-glucosyl- 1,3-1-O-alkyl-2-O-acylglycerol + proton + adenosine 3,5-bismonophosphate(4-) | cytosol | - | WP_000460259.1 or WP_000899636.1 | -
PAAMOR: AMP,sulfite:thioredoxin-disulfide oxidoreductase(adenosine-5-phosphosulfate-forming) | Water + Phosphoadenosine phosphosulfate + Reduced thioredoxin => AMP + 2 proton + hydrogenphosphate + Sulfite + Oxidized thioredoxin | cytosol | 1.8.4.10 | STMMW_RS15065 and unknown gene | -
TRDRr: Thioredoxin reductase (EC 1.8.1.9) | proton + Nicotinamide adenine dinucleotide phosphate - reduced + Oxidized thioredoxin <=> Nicotinamide adenine dinucleotide phosphate + Reduced thioredoxin | cytosol | 1.8.1.9 | STMMW_RS04950 | -